beta-Alanine metabolism - Helicobacter pylori oki828
KEGG pathway hpyh00410
Organism: Helicobacter pylori oki828 (Prokaryotes > Bacteria > Campylobacterota > Helicobacter)
Projected from a reference pathway through KEGG orthologs, so not all of it need apply to this organism.
Class: Metabolism > Metabolism of other amino acids

[Reactions]
* beta-Alanine => Pantothenate. ATP + (R)-Pantoate + beta-Alanine <=> AMP + Diphosphate + Pantothenate (R02473, EC 6.3.2.1). Catalysed by pantoate--beta-alanine ligase: HPOKI828_08040.
* L-Aspartate => beta-Alanine. L-Aspartate <=> beta-Alanine + CO2 (R00489, EC 4.1.1.11). Catalysed by aspartate 1-decarboxylase: HPOKI828_07870.
